SRR9220011.asm1 (Gibbons-Lab/2021_microbiome_course_data): Murein Biosynthesis
Organism: an organism or community that the file does not name
16 reactions and 20 genes.
The model file names no subsystems; reactions are grouped by the subsystem or pathway that their identifiers have in BiGG, VMH, KEGG or MetaCyc, so a group may be only a fragment of its pathway.

1. N-Acetylneuraminate pyruvate-lyase, EC 2.5.1.56
   N-Acetyl-D-mannosamine + H2O + Phosphoenolpyruvate ⇌ N-Acetylneuraminate + Phosphate  (cytosol)
   Genes: k141_29_26

2. Murein polymerizing transglycosylase
   2 Undecaprenyl-diphospho-N-acetylmuramoyl-(N-acetylglucosamine)-L-ala-D-glu-meso-2,6-diaminopimeloyl-D-ala-D-ala [cytosol] → 2 H+ [cytosol] + Two linked disacharide pentapeptide murein units (uncrosslinked, middle of chain) [periplasm] + 2 Undecaprenyl diphosphate [cytosol]
   Genes: k141_173_53 or k141_218_66 or k141_23_28 or k141_31_16 or (k141_173_53 and k141_217_76) or (k141_217_76 and k141_218_66) or (k141_217_76 and k141_31_16) or (k141_173_53 and k141_217_76 and k141_23_23) or (k141_217_76 and k141_218_66 and k141_23_23) or (k141_217_76 and k141_23_23 and k141_31_16) or (k141_217_76 and k141_23_23 and k141_57_15)

3. Murein crosslinking transpeptidase 1A:(A2pm->D-ala) (periplasm)
   Two linked disacharide pentapeptide murein units (uncrosslinked, middle of chain) → D-Alanine + Two disacharide linked murein units, pentapeptide crosslinked tetrapeptide (A2pm->D-ala) (middle of chain)  (periplasm)
   Genes: k141_173_53 or k141_23_28 or k141_252_6 or k141_31_16 or (k141_173_53 and k141_23_28 and k141_252_6) or (k141_23_28 and k141_252_6 and k141_31_16)

4. Murein D,D-carboxypeptidase (murein5px4p) (periplasm), EC 3.4.16.4
   H2O + Two disacharide linked murein units, pentapeptide crosslinked tetrapeptide (A2pm->D-ala) (middle of chain) → D-Alanine + Two disacharide linked murein units, tetrapeptide corsslinked tetrapeptide (A2pm->D-ala) (middle of chain)  (periplasm)
   Genes: k141_185_81 or k141_245_27 or k141_252_3 or k141_292_27 or k141_57_41 or k141_9_38

5. Murein L,D-carboxypeptidase (murein5px4p) (periplasm), EC 3.4.17.13
   H2O + Two disacharide linked murein units, pentapeptide crosslinked tetrapeptide (A2pm->D-ala) (middle of chain) → D-Alanyl-D-alanine + Two disacharide linked murein units, tripeptide crosslinked tetrapeptide (A2pm->D-ala) (middle of chain)  (periplasm)
   Genes: k141_12_5 or k141_217_31 or k141_21_17 or k141_226_18 or k141_9_63

6. Murein crosslinking transpeptidase 1B:(A2pm->A2pm) (periplasm)
   Two linked disacharide pentapeptide murein units (uncrosslinked, middle of chain) → D-Alanyl-D-alanine + Two disacharide linked murein units, pentapeptide corsslinked tripeptide (A2pm->A2pm) (middle of chain)  (periplasm)
   Genes: k141_173_53 or k141_21_17 or k141_226_18 or k141_252_6 or k141_31_16

7. Murein L,D-carboxypeptidase (murein5px3p) (periplasm), EC 3.4.17.13
   H2O + Two disacharide linked murein units, pentapeptide corsslinked tripeptide (A2pm->A2pm) (middle of chain) → D-Alanyl-D-alanine + Two disacharide linked murein units, tripeptide crosslinked tripeptide (A2pm->A2pm) (middle of chain)  (periplasm)
   Genes: k141_12_5 or k141_217_31 or k141_21_17 or k141_226_18 or k141_9_63

8. Murein D,D-carboxypeptidase (murein5p5p) (periplasm), EC 3.4.16.4
   H2O + Two linked disacharide pentapeptide murein units (uncrosslinked, middle of chain) → D-Alanine + Two linked disacharide pentapeptide and tetrapeptide murein units (uncrosslinked, middle of chain)  (periplasm)
   Genes: k141_185_81 or k141_245_27 or k141_252_3 or k141_292_27 or k141_57_41 or k141_9_38

9. Murein D,D-carboxypeptidase (murein5p4p) (periplasm), EC 3.4.16.4
   H2O + Two linked disacharide pentapeptide and tetrapeptide murein units (uncrosslinked, middle of chain) → D-Alanine + Two linked disacharide tetrapeptide murein units (uncrosslinked, middle of chain)  (periplasm)
   Genes: k141_185_81 or k141_245_27 or k141_252_3 or k141_292_27 or k141_57_41 or k141_9_38

10. Murein L,D-carboxypeptidase (murein4p4p) (periplasm), EC 3.4.17.13
   H2O + Two linked disacharide tetrapeptide murein units (uncrosslinked, middle of chain) → D-Alanine + Two linked disacharide tetrapeptide and tripeptide murein units (uncrosslinked, middle of chain)  (periplasm)
   Genes: k141_12_5 or k141_217_31 or k141_21_17 or k141_226_18 or k141_9_63

11. Murein L,D-carboxypeptidase (murein4p3p) (periplasm), EC 3.4.17.13
   H2O + Two linked disacharide tetrapeptide and tripeptide murein units (uncrosslinked, middle of chain) → D-Alanine + Two linked disacharide tripeptide murein units (uncrosslinked, middle of chain)  (periplasm)
   Genes: k141_12_5 or k141_217_31 or k141_21_17 or k141_226_18 or k141_9_63

12. Murein L,D-carboxypeptidase (murein5p5p) (periplasm), EC 3.4.17.13
   H2O + Two linked disacharide pentapeptide murein units (uncrosslinked, middle of chain) → D-Alanyl-D-alanine + Two linked disacharide pentapeptide and tripeptide murein units (uncrosslinked, middle of chain)  (periplasm)
   Genes: k141_12_5 or k141_217_31 or k141_21_17 or k141_226_18 or k141_9_63

13. Murein D,D-carboxypeptidase (murein5p3p) (periplasm), EC 3.4.16.4
   H2O + Two linked disacharide pentapeptide and tripeptide murein units (uncrosslinked, middle of chain) → D-Alanine + Two linked disacharide tetrapeptide and tripeptide murein units (uncrosslinked, middle of chain)  (periplasm)
   Genes: k141_185_81 or k141_245_27 or k141_252_3 or k141_292_27 or k141_57_41 or k141_9_38

14. Murein polymerizing transglycosylase 2 (three linked units)
   Two linked disacharide pentapeptide murein units (uncrosslinked, middle of chain) [periplasm] + Undecaprenyl-diphospho-N-acetylmuramoyl-(N-acetylglucosamine)-L-ala-D-glu-meso-2,6-diaminopimeloyl-D-ala-D-ala [cytosol] → H+ [cytosol] + Three linked disacharide pentapeptide murein units (uncrosslinked, middle of chain) [periplasm] + Undecaprenyl diphosphate [cytosol]
   Genes: k141_173_53 or k141_218_66 or k141_31_16 or (k141_173_53 and k141_217_76) or (k141_217_76 and k141_218_66) or (k141_217_76 and k141_31_16) or (k141_173_53 and k141_217_76 and k141_23_23) or (k141_217_76 and k141_218_66 and k141_23_23) or (k141_217_76 and k141_23_23 and k141_31_16) or (k141_217_76 and k141_23_23 and k141_57_15)

15. Murein crosslinking transpeptidase 1A:(A2pm->D-ala) (periplasm)
   Three linked disacharide pentapeptide murein units (uncrosslinked, middle of chain) → 2 D-Alanine + Three disacharide linked murein units (pentapeptide crosslinked tetrapeptide (A2pm->D-ala) tetrapeptide corsslinked tetrapeptide (A2pm->D-ala)) (middle of chain)  (periplasm)
   Genes: k141_173_53 or k141_23_28 or k141_252_6 or k141_31_16 or (k141_173_53 and k141_23_28 and k141_252_6) or (k141_23_28 and k141_252_6 and k141_31_16)

16. Murein D,D-carboxypeptidase (murein5px4px4p) (periplasm), EC 3.4.16.4
   H2O + Three disacharide linked murein units (pentapeptide crosslinked tetrapeptide (A2pm->D-ala) tetrapeptide corsslinked tetrapeptide (A2pm->D-ala)) (middle of chain) → D-Alanine + Three disacharide linked murein units (tetrapeptide crosslinked tetrapeptide (A2pm->D-ala) & tetrapeptide corsslinked tetrapeptide (A2pm->D-ala)) (middle of chain)  (periplasm)
   Genes: k141_185_81 or k141_245_27 or k141_252_3 or k141_292_27 or k141_57_41 or k141_9_38